One carbon pool by folate - Sphingomonas sp. M1-B02
KEGG pathway spmb00670
Organism: Sphingomonas sp. M1-B02 (Prokaryotes > Bacteria > Alphaproteobacteria > Sphingomonas)
The steps and any description are KEGG's general ones. This genome's genes are matched to them by orthology.
Only part of this genome's gene assignments is listed here.
Class: Metabolism > Metabolism of cofactors and vitamins

Methionine degradation (module M00035, partly present)
1) L-Methionine => S-Adenosyl-L-methionine. Orthophosphate + Diphosphate + S-Adenosyl-L-methionine <=> ATP + L-Methionine + H2O (R00177, EC 2.5.1.6). Catalysed by S-adenosylmethionine synthetase: metK (OKW87_09635).
2) S-Adenosyl-L-methionine => S-Adenosyl-L-homocysteine. Reaction R04858.
3) S-Adenosyl-L-homocysteine => L-Homocysteine. S-Adenosyl-L-homocysteine + H2O <=> Adenosine + L-Homocysteine (R00192, EC 3.13.2.1). Catalysed by adenosylhomocysteinase: ahcY (OKW87_04810).
4) L-Serine + L-Homocysteine => L-Cystathionine. Reaction R01290.

Further reactions
* 5,10-Methylenetetrahydrofolate <=> 5,10-Methenyltetrahydrofolate. 5,10-Methylenetetrahydrofolate + NADP+ <=> 5,10-Methenyltetrahydrofolate + NADPH (R01220, EC 1.5.1.5). Catalysed by methylenetetrahydrofolate dehydrogenase (NADP+) / methenyltetrahydrofolate cyclohydrolase: folD (OKW87_10090), folD (OKW87_11180).
* 5,10-Methenyltetrahydrofolate <=> 10-Formyltetrahydrofolate. 5,10-Methenyltetrahydrofolate + H2O <=> 10-Formyltetrahydrofolate + H+ (R01655, EC 3.5.4.9). Catalysed by methylenetetrahydrofolate dehydrogenase (NADP+) / methenyltetrahydrofolate cyclohydrolase: folD.
* 5-Methyltetrahydrofolate <=> Tetrahydrofolate. 5-Methyltetrahydrofolate + L-Homocysteine <=> Tetrahydrofolate + L-Methionine (R00946, EC 2.1.1.13). Catalysed by 5-methyltetrahydrofolate--homocysteine methyltransferase: metH (OKW87_15565).
* Tetrahydrofolate <=> 5,10-Methylenetetrahydrofolate. [Protein]-S8-aminomethyldihydrolipoyllysine + Tetrahydrofolate <=> Dihydrolipoylprotein + 5,10-Methylenetetrahydrofolate + Ammonia (R04125, EC 2.1.2.10). Catalysed by glycine cleavage system T protein (aminomethyltransferase): gcvT (OKW87_16420).
* 5,10-Methenyltetrahydrofolate => Folinic acid. Folinic acid <=> 5,10-Methenyltetrahydrofolate + H2O (R02300, EC 2.1.2.10). Catalysed by glycine cleavage system T protein (aminomethyltransferase): gcvT.
* 5,10-Methenyltetrahydrofolate => Tetrahydrofolate. 5'-Phosphoribosylglycinamide + 5,10-Methenyltetrahydrofolate + H2O <=> 5'-Phosphoribosyl-N-formylglycinamide + Tetrahydrofolate (R04326, EC 2.1.2.2). Catalysed by phosphoribosylglycinamide formyltransferase 1: purN (OKW87_03490).
* 10-Formyltetrahydrofolate => Tetrahydrofolate. 10-Formyltetrahydrofolate + H2O <=> Formate + Tetrahydrofolate (R00944, EC 3.5.1.10). Catalysed by formyltetrahydrofolate deformylase: purU (OKW87_11190).
* 10-Formyltetrahydrofolate <=> Tetrahydrofolate. 10-Formyltetrahydrofolate + 5'-Phosphoribosylglycinamide <=> Tetrahydrofolate + 5'-Phosphoribosyl-N-formylglycinamide (R04325, EC 2.1.2.2). Catalysed by phosphoribosylglycinamide formyltransferase 1: purN.
* 10-Formyltetrahydrofolate <=> Tetrahydrofolate. 10-Formyltetrahydrofolate + 1-(5'-Phosphoribosyl)-5-amino-4-imidazolecarboxamide <=> Tetrahydrofolate + 1-(5'-Phosphoribosyl)-5-formamido-4-imidazolecarboxamide (R04560, EC 2.1.2.3). Catalysed by phosphoribosylaminoimidazolecarboxamide formyltransferase / IMP cyclohydrolase: purH (OKW87_13660).

Other genes on the map
* gcvPA (OKW87_16430): glycine cleavage system P protein (glycine dehydrogenase) subunit 1 [K00282; EC 1.4.4.2]
* lpdA (OKW87_07040): dihydrolipoyl dehydrogenase [K00382; EC 1.8.1.4]
* lpdA (OKW87_14350): dihydrolipoyl dehydrogenase [K00382; EC 1.8.1.4]
* gcvH (OKW87_16425): glycine cleavage system H protein [K02437]
